De Novo Triacylglycerol Biosynthesis TG(18:0/20:0/16:1(9Z)) (SMP0152229)

Organism: Bos taurus
Category: Metabolite Pathway / Metabolic
Propagated by homology from SMP0018330

Summary:
A triglyceride (TG, triacylglycerol, TAG, or triacylglyceride) is an ester derived from glycerol and three fatty acids. Triglycerides are the main constituents of body fat in humans and other animals, as well as vegetable fat. They are also present in the blood to enable the bidirectional transference of adipose fat and blood glucose from the liver, and are a major component of human skin oils. (Wikipedia) De novo biosynthesis of triglycerides is also known as the phosphatidic acid pathway, and it is mainly associated with the liver and adipose tissue. All membrane-localized enzymes are coloured dark green in the image. First, dihydroxyacetone phosphate (or glycerone phosphate) from glycolysis is used by the cytosolic enzyme glycerol-3-phosphate dehydrogenase [NAD(+)] to synthesize sn-glycerol 3-phosphate. Second, the mitochondrial outer membrane enzyme glycerol-3-phosphate acyltransferase esterifies an acyl-group to the sn-1 position of sn-glycerol 3-phosphate to form 1-acyl-sn-glycerol 3-phosphate (lysophosphatidic acid or LPA). The next three steps are localized to the endoplasmic reticulum membrane. The enzyme 1-acyl-sn-glycerol-3-phosphate acyltransferase converts LPA into phosphatidic acid (1,2-diacyl-sn-glycerol 3-phosphate) by esterifying an acyl-group to the sn-2 position of the glycerol backbone. Next, magnesium-dependent phosphatidate phosphatase catalyzes the conversion of phosphatidic acid into diacylglycerol. Last, the enzyme diacylglycerol O-acyltransferase synthesizes triacylglycerol from diacylglycerol and a fatty acyl-CoA.

Proteins:
Glycerol-3-phosphate dehydrogenase [NAD(+)], cytoplasmic (GPD1, Q5EA88)

Metabolites:
Coenzyme A; DG(18:0/20:0/0:0); Dihydroxyacetone phosphate; Eicosanoyl-CoA; Glycerol 3-phosphate; Hydrogen Ion; LysoPA(18:0/0:0); NAD; NADH; PA(18:0/20:0); Palmitoleyl-CoA; Phosphate; Stearoyl-CoA; TG(18:0/20:0/16:1(9Z)); Water

Reactions among these elements:
1. Dihydroxyacetone phosphate + NADH => Glycerol 3-phosphate + NAD; catalyst: Glycerol-3-phosphate dehydrogenase [NAD(+)], cytoplasmic (GPD1)
2. Stearoyl-CoA + Glycerol 3-phosphate => Coenzyme A + LysoPA(18:0/0:0); catalyst: Glycerol-3-phosphate acyltransferase (GNPAT), glycerol-3-phosphate acyltransferase
3. LysoPA(18:0/0:0) + Eicosanoyl-CoA => Coenzyme A + PA(18:0/20:0); catalyst: 1-Acyl-sn-glycerol-3-phosphate acyltransferase (AGPAT1)
4. PA(18:0/20:0) + Water => DG(18:0/20:0/0:0) + Phosphate; catalyst: Phosphatidate phosphatase
5. DG(18:0/20:0/0:0) + Palmitoleyl-CoA => TG(18:0/20:0/16:1(9Z)) + Coenzyme A; catalyst: Diacylglycerol O-acyltransferase

References:
PMID 16305752, PMID 16276094, PMID 11860120, PMID 19393038, PMID 11827942, PMID 12077321